One subsystem of Gut microbiome atlas model msp_0107, a genome-scale metabolic model of Anaerostipes hadrus 1 (metagenomic species pangenome msp_0107): 5 reactions.
The model file names no subsystems; reactions are grouped by the subsystem or pathway that their identifiers have in BiGG, VMH, KEGG or MetaCyc, so a group may be only a fragment of its pathway.

1. Carbonic acid hydro-lyase, EC 4.2.1.1
   H+ + H2CO3 ⇌ H2O + CO2  (cytosol)

2. Ammonia:(acceptor) oxidoreductase, EC 1.7.1.10, 1.7.99.1
   NADH + 2 H+ + Hydroxylamine → H2O + NAD + NH3  (cytosol)

3. Nitrile aminohydrolase, EC 3.5.5.1, 3.5.5.2, 3.5.5.5, 3.5.5.7
   2 H2O + R-CN ⇌ NH3 + Carboxylic acid  (cytosol)

4. ATP:carbamate phosphotransferase, EC 2.7.2.2
   ADP + Carbamoylphosphate → ATP + H+ + Carbamate  (cytosol)

5. Ammonia:ferredoxin oxidoreductase, EC 1.7.7.1
   8 H+ + Nitrite + 6 Reducedferredoxin → 2 H2O + NH3 + 6 Oxidizedferredoxin  (cytosol)

Subsystem: Nitrogen metabolism